One subsystem of KBase model GCF_000026005.1, a genome-scale metabolic model of Ehrlichia ruminantium str. Welgevonden: 11 reactions and 1 gene.
The model file names no subsystems; reactions are grouped by the subsystem or pathway that their identifiers have in BiGG, VMH, KEGG or MetaCyc, so a group may be only a fragment of its pathway.

- H2O + Phosphoenolpyruvate + D-Erythrose4-phosphate => Phosphate + DAHP in the cytosol. Phosphoenolpyruvate:D-erythrose-4-phosphate C-(1-carboxyvinyl)transferase (phosphate hydrolysing, 2-carboxy-2-oxoethyl-forming) (EC 2.5.1.54, 4.1.2.15), no gene assigned.
- DAHP => Phosphate + 5-Dehydroquinate in the cytosol. 2-Dehydro-3-deoxy-D-arabino-heptonate 7-phosphate phosphate-lyase (cyclyzing) (EC 4.2.3.4), no gene assigned.
- 5-Dehydroquinate => H2O + 3-Dehydroshikimate in the cytosol. 3-Dehydroquinate hydro-lyase (EC 4.2.1.10), no gene assigned.
- 3-Dehydroshikimate => H2O + Protocatechuate in the cytosol. 3-Dehydroshikimate hydro-lyase (EC 4.2.1.118), no gene assigned.
- NADPH + H+ + 3-Dehydroshikimate => NADP + Shikimate in the cytosol. Shikimate:NADP+ 3-oxidoreductase (EC 1.1.1.25, 1.1.1.282), no gene assigned.
- ATP + Shikimate => ADP + H+ + 3-phosphoshikimate in the cytosol. ATP:shikimate 3-phosphotransferase (EC 2.7.1.71), no gene assigned.
- Phosphoenolpyruvate + 3-phosphoshikimate <=> Phosphate + 5-O--1-Carboxyvinyl-3-phosphoshikimate in the cytosol. Phosphoenolpyruvate:3-phosphoshikimate 5-O-(1-carboxyvinyl)-transferase (EC 2.5.1.19), encoded by ERUM_RS01030.
- 5-O--1-Carboxyvinyl-3-phosphoshikimate => Phosphate + Chorismate in the cytosol. 5-O-(1-Carboxyvinyl)-3-phosphoshikimate phosphate-lyase (chorismate-forming) (EC 4.2.3.5), no gene assigned.
- Chorismate => Prephenate in the cytosol. Chorismate pyruvatemutase (EC 5.4.99.5), no gene assigned.
- H+ + Prephenate => H2O + CO2 + Phenylpyruvate in the cytosol. prephenate hydro-lyase (decarboxylating; phenylpyruvate-forming) (EC 4.2.1.51, 4.2.1.91), no gene assigned.
- NADP + Prephenate => NADPH + CO2 + p-hydroxyphenylpyruvate in the cytosol. Prephenate:NADP+ oxidoreductase(decarboxylating) (EC 1.3.1.13), no gene assigned.

Subsystem: Phenylalanine, tyrosine and tryptophan biosynthesis